Cardiolipin Biosynthesis CL(12:0/16:0/18:0/22:1(9Z)) (SMP0006423, PW007221)

Organism: Saccharomyces cerevisiae
Category: Metabolite Pathway / Metabolic

Reactions and transport
1. Hydrogen Ion + Glycerone phosphate + NADPH => NADP + Glycerol 3-phosphate
2. (2E)-Hexadecenoyl-CoA + Glycerol 3-phosphate => Coenzyme A + 1-palmitoylglycerol 3-phosphate; catalyst: Glycerol-3-phosphate O-acyltransferase (GPT2, SCT1)
3. Palmityl-CoA + 1-palmitoylglycerol 3-phosphate => Coenzyme A + PA(12:0/16:0); catalyst: oleoyl-CoA: lysophosphatidate acyltransferase (LOA1, ALE1, TGL4, SLC1, TGL5)
4. Transport: PA(12:0/16:0) [Mitochondrial Outer Membrane] => PA(12:0/16:0) [Inner Membrane]; transporter: Ups1/Mdm35p heterodimer (UPS1, MDM35)
5. Transport: PA(12:0/16:0) [Endoplasmic Reticulum] => PA(12:0/16:0) [Mitochondrial Outer Membrane]; transporter: ERMES COMPLEX (MMM1, MDM12, MDM10, MDM34)
6. PA(12:0/16:0) + Cytidine triphosphate + Hydrogen Ion => CDP-DG(12:0/16:0) + Pyrophosphate; catalyst: Phosphatidate cytidylyltransferase (CDS1, TAM41); EC 2.7.7.41
7. CDP-DG(12:0/16:0) + Glycerol 3-phosphate => Cytidine monophosphate + PGP(16:0/16:0) + Hydrogen Ion; catalyst: CDP-diacylglycerol--glycerol-3-phosphate 3-phosphatidyltransferase (PGS1); EC 2.7.8.5
8. Water + PGP(16:0/16:0) => PG(16:0/16:0) + Phosphate; catalyst: Phosphatidylglycerophosphatase GEP4, mitochondrial (GEP4); EC 3.1.3.27
9. PG(16:0/16:0) + CDP-DG(18:0/22:1(9Z)) => Cytidine monophosphate + Hydrogen Ion + CL(12:0/16:0/18:0/22:1(9Z)); catalyst: Cardiolipin synthase (CMP-forming) (CRD1); EC 2.7.8.41
10. CL(12:0/16:0/18:0/22:1(9Z)) => CL(12:0/16:0/18:0/22:1(9Z)) (the change is not specified)
11. CL(12:0/16:0/18:0/22:1(9Z)) => 1-MLCL(0:0/12:0/16:0/18:0); catalyst: lipase Cldp1 (CENPK1137D_3078)
12. 1-MLCL(0:0/12:0/16:0/18:0) => 2-MLCL(12:0/16:0/18:0/0:0)
13. 2-MLCL(12:0/16:0/18:0/0:0) => 2-MLCL(12:0/16:0/18:0/0:0) (the change is not specified)
14. 2-MLCL(12:0/16:0/18:0/0:0) => CL(12:0/16:0/18:0/22:1(9Z)); catalyst: transacylase Taz1p (CENPK1137D_1833)

Proteins
Glycerol-3-phosphate O-acyltransferase 2 (GPT2, P36148); Glycerol-3-phosphate O-acyltransferase 1 (SCT1, P32784); acyl-CoA:lyso-phospholipid acyltransferase (ALE1, Q08548); Probable 1-acyl-sn-glycerol-3-phosphate acyltransferase (SLC1, P33333); Lipase 4 (TGL4, P36165); Lysophosphatidic acid:oleoyl-CoA acyltransferase 1 (LOA1, Q06508); Lipase 5 (TGL5, Q12043); CDP-diacylglycerol--glycerol-3-phosphate 3-phosphatidyltransferase (PGS1, P25578); Phosphatidate cytidylyltransferase, mitochondrial (TAM41, P53230); Phosphatidylglycerophosphatase GEP4, mitochondrial (GEP4, P38812); Protein UPS1, mitochondrial (UPS1, Q05776); Mitochondrial distribution and morphology protein 34 (MDM34, P53083); Phosphatidate cytidylyltransferase (CDS1, P38221); Mitochondrial distribution and morphology protein 35 (MDM35, O60200); Maintenance of mitochondrial morphology protein 1 (MMM1, P41800); Mitochondrial distribution and morphology protein 10 (MDM10, P18409); Mitochondrial distribution and morphology protein 12 (MDM12, Q92328); Cardiolipin synthase (CMP-forming) (CRD1, Q07560); lipase Cldp1 (CENPK1137D_3078, N1P9W4); transacylase Taz1p (CENPK1137D_1833, N1NWI7)

Metabolites
(2E)-Hexadecenoyl-CoA; 1-MLCL(0:0/12:0/16:0/18:0); 1-palmitoylglycerol 3-phosphate; 2-MLCL(12:0/16:0/18:0/0:0); CDP-DG(12:0/16:0); CDP-DG(18:0/22:1(9Z)); CL(12:0/16:0/18:0/22:1(9Z)); Coenzyme A; Cytidine monophosphate; Cytidine triphosphate; Glycerol 3-phosphate; Glycerone phosphate; Hydrogen Ion; NADP; NADPH; PA(12:0/16:0); PG(16:0/16:0); PGP(16:0/16:0); Palmityl-CoA; Phosphate; Pyrophosphate; Water

Description
The biosynthesis of cardiolipin (CL) begins in the endoplasmic reticulum. Glycerone phosphate interacts with an NADPH resulting in the release of NADP and glycerol 3-phosphate. Glycerol 3-phosphate reacts with glycerol-3-phosphate O-acyltransferase resulting in the release of 1-acyl-sn-glycerol 3-phosphate (lysophosphatidic acid or LysoPA). The resulting compound reacts with an acyl-CoA via lysophosphatidate acyltransferase, resulting in the release of a phosphatidic acid (PA or 1,2-diacyl-sn-glycerol 3-phosphate). Phosphatidic acid is transported to the mitochondrial outer membrane. Once in, it gets transported into the mitochondrial inner membrane. The phosphatidic acid reacts with cytidine triphosphate through a phosphatidate cytidyltransferase resulting in the release of a CDP-diacylglycerol (CDP-DG). The resulting compound reacts with a glycerol 3-phosphate through a CDP-diacylglycerol-glycerol-3-phosphate 3-phosphatidyltransferase resulting in the release of cytidine monophosphate and phosphatidylglycerophosphate (PGP). PGP reacts with phosphatidylglycerophosphatase GEP4 resulting in the release of phosphatidylglycerol (PG). PG reacts with a CDP-DG through a cardiolipin synthase resulting in the release of CL and cytidine monophosphate. Cardiolipin remodelling begins with the removal of an acyl chain to form 1-monolysocardiolipin (1-MLCL) via the lipase Cld1p. This is followed by the enzyme Taz1p transferring an acyl chain from a phospholipid (e.g. phosphatidylcholine) to reform cardiolipin.

References
PMID 8196651, PMID 7961476, PMID 15210723, PMID 7476212, PMID 8789261, PMID 9169874, PMID 11544256, PMID 8196765, PMID 24374639, PMID 7608137, PMID 1332308, PMID 8972579, PMID 8203164